ModelinRefCondition_cgly_c (bgoli/cbmpy-dev): Folate Metabolism
Organism: an organism or community that the file does not name
12 reactions.
The model file names no subsystems; reactions are grouped by the subsystem or pathway that their identifiers have in BiGG, VMH, KEGG or MetaCyc, so a group may be only a fragment of its pathway.

1. 2-amino-4-hydroxy-6-hydroxymethyldihydropteridine diphosphokinase
   ATP + 2-Amino-4-hydroxy-6-hydroxymethyl-7,8-dihydropteridine → H+ + AMP + 2-Amino-4-hydroxy-6-hydroxymethyl-7,8-dihydropteridine diphosphate  (cytosol)

2. dihydropteroate synthase, EC 2.5.1.15
   2-Amino-4-hydroxy-6-hydroxymethyl-7,8-dihydropteridine diphosphate + 4-Aminobenzoate → Diphosphate + Dihydropteroate  (cytosol)

3. aminomethyltransferase
   H+ + 5-Formyltetrahydrofolate ⇌ H2O + 5,10-Methenyltetrahydrofolate  (cytosol)

4. methenyltetrahydrofolate cyclohydrolase, EC 1.5.1.15, 3.5.4.9
   H2O + 5,10-Methenyltetrahydrofolate ⇌ H+ + 10-Formyltetrahydrofolate  (cytosol)

5. formyltetrahydrofolate deformylase, EC 3.5.1.10
   H2O + 10-Formyltetrahydrofolate → H+ + 5,6,7,8-Tetrahydrofolate + Formate  (cytosol)

6. formate-tetrahydrofolate ligase, EC 6.3.4.3
   ATP + 5,6,7,8-Tetrahydrofolate + Formate → ADP + Phosphate + 10-Formyltetrahydrofolate  (cytosol)

7. Glycine Cleavage System, EC 1.4.4.2, 1.8.1.4, 2.1.2.10
   NAD+ + 5,6,7,8-Tetrahydrofolate + Glycine → NADH + CO2 + Ammonium + 5,10-Methylenetetrahydrofolate  (cytosol)

8. 5,10-methylenetetrahydrofolate reductase (NADH), EC 1.5.1.20
   2 H+ + NADH + 5,10-Methylenetetrahydrofolate → NAD+ + 5-Methyltetrahydrofolate  (cytosol)

9. methylenetetrahydrofolate dehydrogenase (NADP), EC 1.5.1.5
   NADP+ + 5,10-Methylenetetrahydrofolate → NADPH + 5,10-Methenyltetrahydrofolate  (cytosol)

10. methylenetetrahydrofolate dehydrogenase (NAD), EC 1.5.1.15
   NAD+ + 5,10-Methylenetetrahydrofolate → NADH + 5,10-Methenyltetrahydrofolate  (cytosol)

11. Tetrahydrofolate_L-glutamate gamma-ligase (ADP-forming), EC 6.3.2.17
   ATP + L-Glutamate + 5,6,7,8-Tetrahydrofolate ⇌ ADP + H+ + Phosphate + Tetrahydrofolyl-[Glu](2)  (cytosol)

12. Glycolaldehyde dehydrogenase, EC 1.2.1.21
   NAD+ + H2O + Glycolaldehyde → 2 H+ + NADH + Glycolate  (cytosol)